One subsystem of Th17_SpecificModel_matlab (HelikarLab/COMO), a genome-scale metabolic model of Homo sapiens: 174 reactions and 32 genes.

reaction | equation | compartment | EC | gene rule | PMID
C-4 sterol methyl oxidase (4,4-dimethylzymosterol) | 14-Demethyllanosterol + 3 Proton + 3 Nicotinamide Adenine Dinucleotide Phosphate - Reduced + 3 Oxygen → 4Alpha-Methylzymosterol-4-Carboxylate + 4 Water + 3 Nicotinamide Adenine Dinucleotide Phosphate | endoplasmic_reticulum | 4.2.1.17 | MSMO1 | -
C-3 sterol dehydrogenase (4-methylzymosterol) | 4Alpha-Methylzymosterol-4-Carboxylate + Nicotinamide Adenine Dinucleotide Phosphate → 3-Keto-4-Methylzymosterol + Carbon Dioxide + Proton + Nicotinamide Adenine Dinucleotide Phosphate - Reduced | endoplasmic_reticulum | - | NSDHL | -
C-4 methyl sterol oxidase | 3-Keto-4-Methylzymosterol + Nicotinamide Adenine Dinucleotide Phosphate + Oxygen → Carbon Dioxide + Proton + Nicotinamide Adenine Dinucleotide Phosphate - Reduced + Zymosterol Intermediate 2 | endoplasmic_reticulum | - | NSDHL | -
C-3 sterol keto reductase (zymosterol) | Proton + Nicotinamide Adenine Dinucleotide Phosphate - Reduced + Zymosterol Intermediate 2 → Nicotinamide Adenine Dinucleotide Phosphate + Zymosterol | endoplasmic_reticulum | 4.2.1.17 | HSD17B4 | -
3-beta-hydroxysteroid-delta(8),delta(7)-isomerase | Zymosterol → 5Alpha-Cholesta-7,24-Dien-3Beta-Ol | endoplasmic_reticulum | 5.3.3.5 | EBP | -
C-4 methyl sterol oxidase | 3-Keto-4-Methylzymosterol + Nicotinamide Adenine Dinucleotide + Oxygen → Carbon Dioxide + Proton + Nicotinamide Adenine Dinucleotide - Reduced + Zymosterol Intermediate 2 | endoplasmic_reticulum | - | MSMO1 or NSDHL | -
C-3 sterol dehydrogenase (4-methylzymosterol) | 4Alpha-Methylzymosterol-4-Carboxylate + Nicotinamide Adenine Dinucleotide → 3-Keto-4-Methylzymosterol + Carbon Dioxide + Proton + Nicotinamide Adenine Dinucleotide - Reduced | endoplasmic_reticulum | 5.3.3.1 | NSDHL | -
7-dehydrocholesterol reductase | Cholesta-5,7,24-Trien-3Beta-Ol + Proton + Nicotinamide Adenine Dinucleotide Phosphate - Reduced → Desmosterol + Nicotinamide Adenine Dinucleotide Phosphate | endoplasmic_reticulum | 1.3.1.21 | DHCR7 | -
7-dehydrocholesterol reductase | Cholesta-5,7-Dien-3Beta-Ol + Proton + Nicotinamide Adenine Dinucleotide Phosphate - Reduced → Cholesterol + Nicotinamide Adenine Dinucleotide Phosphate | endoplasmic_reticulum | 1.3.1.21 | DHCR7 | -
Acyl Coenzyme A:Cholesterol O-Acyltransferase | Cholesterol + Lauroyl Coenzyme A → Cholest-5-En-3Beta-Yl Dodecanoate + Coenzyme A | endoplasmic_reticulum | 2.3.1.26 | SOAT1 or SOAT2 | -
Steryl-Ester Acylhydrolase | Cholest-5-En-3Beta-Yl Dodecanoate + Water → Cholesterol + Dodecanoic Acid + Proton | endoplasmic_reticulum | 3.1.1.13 | LIPA or CEL | -
Acyl Coenzyme A:Cholesterol O-Acyltransferase | Tridecanoyl Coenzyme A + Cholesterol → Cholesterol-Ester-Tridec + Coenzyme A | endoplasmic_reticulum | 2.3.1.26 | SOAT1 or SOAT2 | -
Steryl-Ester Acylhydrolase | Cholesterol-Ester-Tridec + Water → Tridecanoic Acid + Cholesterol + Proton | endoplasmic_reticulum | 3.1.1.13 | LIPA or CEL | -
Acyl Coenzyme A:Cholesterol O-Acyltransferase | Cholesterol + Myristoyl Coenzyme A → Cholest-5-En-3Beta-Yl Tetradecanoate + Coenzyme A | endoplasmic_reticulum | 2.3.1.26 | SOAT1 or SOAT2 | -
Steryl-Ester Acylhydrolase | Cholest-5-En-3Beta-Yl Tetradecanoate + Water → Cholesterol + Proton + Tetradecanoic Acid | endoplasmic_reticulum | 3.1.1.13 | LIPA or CEL | -
Acyl Coenzyme A:Cholesterol O-Acyltransferase | 9E-Tetradecenoyl Coenzyme A + Cholesterol → Cholest-5-En-3B-Yl (9Z-Tetradecenoate) + Coenzyme A | endoplasmic_reticulum | 2.3.1.26 | SOAT1 or SOAT2 | -
Steryl-Ester Acylhydrolase | Cholest-5-En-3B-Yl (9Z-Tetradecenoate) + Water → Cholesterol + Proton + 9E-Tetradecenoic Acid (N-C14:1) | endoplasmic_reticulum | 3.1.1.13 | LIPA or CEL | -
Acyl Coenzyme A:Cholesterol O-Acyltransferase | Cis-Myrist-7-Enoyl Coenzyme A + Cholesterol → Cholesterol-Ester-7-Tetrade + Coenzyme A | endoplasmic_reticulum | 2.3.1.26 | SOAT1 or SOAT2 | -
Steryl-Ester Acylhydrolase | Cholesterol-Ester-7-Tetrade + Water → 7Z-Tetradecenoic Acid + Cholesterol + Proton | endoplasmic_reticulum | 3.1.1.13 | LIPA or CEL | -
Acyl Coenzyme A:Cholesterol O-Acyltransferase | 5Z-Tetradecenoyl Coenzyme A + Cholesterol → Cholesterol-Ester-5-Tetra + Coenzyme A | endoplasmic_reticulum | 2.3.1.26 | SOAT1 or SOAT2 | -
Steryl-Ester Acylhydrolase | Cholesterol-Ester-5-Tetra + Water → 5Z-Tetradecenoic Acid + Cholesterol + Proton | endoplasmic_reticulum | 3.1.1.13 | LIPA or CEL | -
Acyl Coenzyme A:Cholesterol O-Acyltransferase | Cholesterol + Pentadecanoyl Coenzyme A → Cholest-5-En-3B-Yl (Pentadecanoate) + Coenzyme A | endoplasmic_reticulum | 2.3.1.26 | SOAT1 or SOAT2 | -
Steryl-Ester Acylhydrolase | Cholest-5-En-3B-Yl (Pentadecanoate) + Water → Cholesterol + Proton + Pentadecanoic Acid | endoplasmic_reticulum | 3.1.1.13 | LIPA or CEL | -
Acyl Coenzyme A:Cholesterol O-Acyltransferase | 7Z-Hexadecenoyl Coenzyme A + Cholesterol → Cholesterol-Ester-7-Hexa + Coenzyme A | endoplasmic_reticulum | 2.3.1.26 | SOAT1 or SOAT2 | -
Steryl-Ester Acylhydrolase | Cholesterol-Ester-7-Hexa + Water → 7Z-Hexadecenoic Acid + Cholesterol + Proton | endoplasmic_reticulum | 3.1.1.13 | LIPA or CEL | -
Acyl Coenzyme A:Cholesterol O-Acyltransferase | Cholesterol + Heptadecanoyl Coenzyme A → Cholest-5-En-3B-Yl (Heptadecanoate) + Coenzyme A | endoplasmic_reticulum | 2.3.1.26 | SOAT1 or SOAT2 | -
Steryl-Ester Acylhydrolase | Cholest-5-En-3B-Yl (Heptadecanoate) + Water → Cholesterol + Proton + Margaric Acid | endoplasmic_reticulum | 3.1.1.13 | LIPA or CEL | -
Acyl Coenzyme A:Cholesterol O-Acyltransferase | 10Z-Heptadecenoyl Coenzyme A + Cholesterol → Cholest-5-En-3B-Yl (9Z-Heptadecenoate) + Coenzyme A | endoplasmic_reticulum | 2.3.1.26 | SOAT1 or SOAT2 | -
Steryl-Ester Acylhydrolase | Cholest-5-En-3B-Yl (9Z-Heptadecenoate) + Water → 10Z-Heptadecenoic Acid + Cholesterol + Proton | endoplasmic_reticulum | 3.1.1.13 | LIPA or CEL | -
Acyl Coenzyme A:Cholesterol O-Acyltransferase | 9Z-Heptadecenoyl Coenzyme A + Cholesterol → Cholesterol-Ester-9-Heptade + Coenzyme A | endoplasmic_reticulum | 2.3.1.26 | SOAT1 or SOAT2 | -
Steryl-Ester Acylhydrolase | Cholesterol-Ester-9-Heptade + Water → 9Z-Heptadecenoic Acid + Cholesterol + Proton | endoplasmic_reticulum | 3.1.1.13 | LIPA or CEL | -
Acyl Coenzyme A:Cholesterol O-Acyltransferase | 13Z-Octadecenoyl Coenzyme A + Cholesterol → Cholesterol-Ester-13-Octade + Coenzyme A | endoplasmic_reticulum | 2.3.1.26 | SOAT1 or SOAT2 | -
Steryl-Ester Acylhydrolase | Cholesterol-Ester-13-Octade + Water → 13Z-Octadecenoic Acid + Cholesterol + Proton | endoplasmic_reticulum | 3.1.1.13 | LIPA or CEL | -
Acyl Coenzyme A:Cholesterol O-Acyltransferase | Cholesterol + 11Z-Octadecenoyl Coenzyme A → Cholesterol-Ester-Cis-Vac + Coenzyme A | endoplasmic_reticulum | 2.3.1.26 | SOAT1 or SOAT2 | -
Steryl-Ester Acylhydrolase | Cholesterol-Ester-Cis-Vac + Water → Cholesterol + Proton + Vaccenic Acid | endoplasmic_reticulum | 3.1.1.13 | LIPA or CEL | -
Acyl Coenzyme A:Cholesterol O-Acyltransferase | 9E-Octadecenoic Acid + Cholesterol → Cholesterol-Ester-9-Octa + Coenzyme A | endoplasmic_reticulum | 2.3.1.26 | SOAT1 or SOAT2 | -
Steryl-Ester Acylhydrolase | Cholesterol-Ester-9-Octa + Water → Cholesterol + (9E)-Octadecenoic Acid + Proton | endoplasmic_reticulum | 3.1.1.13 | LIPA or CEL | -
Acyl Coenzyme A:Cholesterol O-Acyltransferase | Cholesterol + (6Z,9Z)-Octadecadienoyl Coenzyme A → Cholesterol-Ester-6,9-Octa + Coenzyme A | endoplasmic_reticulum | 2.3.1.26 | SOAT1 or SOAT2 | -
Steryl-Ester Acylhydrolase | Cholesterol-Ester-6,9-Octa + Water → Cholesterol + Proton + Linoelaidic Acid (All Trans C18:2) | endoplasmic_reticulum | 3.1.1.13 | LIPA or CEL | -
Acyl Coenzyme A:Cholesterol O-Acyltransferase | Nonadecanoyl Coenzyme A + Cholesterol → Cholest-5-En-3Beta-Yl Nonadecanoate + Coenzyme A | endoplasmic_reticulum | 2.3.1.26 | SOAT1 or SOAT2 | -
Steryl-Ester Acylhydrolase | Cholest-5-En-3Beta-Yl Nonadecanoate + Water → Nonadecanoic Acid + Cholesterol + Proton | endoplasmic_reticulum | 3.1.1.13 | LIPA or CEL | -
Acyl Coenzyme A:Cholesterol O-Acyltransferase | Arachidoyl Coenzyme A + Cholesterol → Cholest-5-En-3Beta-Yl Eicosanoate + Coenzyme A | endoplasmic_reticulum | 2.3.1.26 | SOAT1 or SOAT2 | -
Steryl-Ester Acylhydrolase | Cholest-5-En-3Beta-Yl Eicosanoate + Water → Arachidic Acid + Cholesterol + Proton | endoplasmic_reticulum | 3.1.1.13 | LIPA or CEL | -
Acyl Coenzyme A:Cholesterol O-Acyltransferase | 13Z-Eicosenoyl Coenzyme A + Cholesterol → Cholesterol-Ester-13-Eicose + Coenzyme A | endoplasmic_reticulum | 2.3.1.26 | SOAT1 or SOAT2 | -
Steryl-Ester Acylhydrolase | Cholesterol-Ester-13-Eicose + Water → 13Z-Eicosenoic Acid + Cholesterol + Proton | endoplasmic_reticulum | 3.1.1.13 | LIPA or CEL | -
Acyl Coenzyme A:Cholesterol O-Acyltransferase | 11Z-Eicosenoyl Coenzyme A + Cholesterol → Cholest-5-En-3Beta-Yl (11Z-Eicosenoate) + Coenzyme A | endoplasmic_reticulum | 2.3.1.26 | SOAT1 or SOAT2 | -
Steryl-Ester Acylhydrolase | Cholest-5-En-3Beta-Yl (11Z-Eicosenoate) + Water → 11-Cis-Eicosenoate + Cholesterol + Proton | endoplasmic_reticulum | 3.1.1.13 | LIPA or CEL | -
Acyl Coenzyme A:Cholesterol O-Acyltransferase | 9Z-Eicosenoyl Coenzyme A + Cholesterol → Cholesterol-Ester-9-Eicose + Coenzyme A | endoplasmic_reticulum | 2.3.1.26 | SOAT1 or SOAT2 | -
Steryl-Ester Acylhydrolase | Cholesterol-Ester-9-Eicose + Water → 9Z-Eicosenoic Acid + Cholesterol + Proton | endoplasmic_reticulum | 3.1.1.13 | LIPA or CEL | -
Acyl Coenzyme A:Cholesterol O-Acyltransferase | 8Z,11Z-Eicosadienoyl Coenzyme A + Cholesterol → Cholesterol-Ester-8,11-Eico + Coenzyme A | endoplasmic_reticulum | 2.3.1.26 | SOAT1 or SOAT2 | -
Steryl-Ester Acylhydrolase | Cholesterol-Ester-8,11-Eico + Water → 8Z,11Z-Eicosadienoic Acid + Cholesterol + Proton | endoplasmic_reticulum | 3.1.1.13 | LIPA or CEL | -
Acyl Coenzyme A:Cholesterol O-Acyltransferase | 5Z,8Z,11Z-Eicosatrienoyl Coenzyme A + Cholesterol → Cholesterol-Ester-5,8,11-Eico + Coenzyme A | endoplasmic_reticulum | 2.3.1.26 | SOAT1 or SOAT2 | -
Steryl-Ester Acylhydrolase | Cholesterol-Ester-5,8,11-Eico + Water → 5Z,8Z,11Z-Eicosatrienoic Acid + Cholesterol | endoplasmic_reticulum | 3.1.1.13 | LIPA or CEL | -
Acyl Coenzyme A:Cholesterol O-Acyltransferase | Heneicosanoyl Coenzyme A + Cholesterol → Cholesterol-Ester-Heneico + Coenzyme A | endoplasmic_reticulum | 2.3.1.26 | SOAT1 or SOAT2 | -
Steryl-Ester Acylhydrolase | Cholesterol-Ester-Heneico + Water → Heneicosanoic Acid + Cholesterol + Proton | endoplasmic_reticulum | 3.1.1.13 | LIPA or CEL | -
Acyl Coenzyme A:Cholesterol O-Acyltransferase | Cholesterol + Docosanoyl Coenzyme A → Cholest-5-En-3Beta-Yl Docosanoate + Coenzyme A | endoplasmic_reticulum | 2.3.1.26 | SOAT1 or SOAT2 | -
Steryl-Ester Acylhydrolase | Cholest-5-En-3Beta-Yl Docosanoate + Water → Cholesterol + Docosanoic Acid + Proton | endoplasmic_reticulum | 3.1.1.13 | LIPA or CEL | -
Acyl Coenzyme A:Cholesterol O-Acyltransferase | Docosenoyl Coenzyme A + Cholesterol → Cholest-5-En-3B-Yl (13Z-Docosenoate) + Coenzyme A | endoplasmic_reticulum | 2.3.1.26 | SOAT1 or SOAT2 | -
Steryl-Ester Acylhydrolase | Cholest-5-En-3B-Yl (13Z-Docosenoate) + Water → Cholesterol + 13-Docosenoate + Proton | endoplasmic_reticulum | 3.1.1.13 | LIPA or CEL | -
Acyl Coenzyme A:Cholesterol O-Acyltransferase | 11Z-Docosenoyl Coenzyme A + Cholesterol → Cholesterol-Ester-11-Docose + Coenzyme A | endoplasmic_reticulum | 2.3.1.26 | SOAT1 or SOAT2 | -
Steryl-Ester Acylhydrolase | Cholesterol-Ester-11-Docose + Water → 11Z-Docosenoic Acid + Cholesterol + Proton | endoplasmic_reticulum | 3.1.1.13 | LIPA or CEL | -
Acyl Coenzyme A:Cholesterol O-Acyltransferase | Tricosanoyl Coenzyme A + Cholesterol → Cholesterol-Ester-Trico + Coenzyme A | endoplasmic_reticulum | 2.3.1.26 | SOAT1 or SOAT2 | -
Steryl-Ester Acylhydrolase | Cholesterol-Ester-Trico + Water → Tricosanoic Acid + Cholesterol + Proton | endoplasmic_reticulum | 3.1.1.13 | LIPA or CEL | -
Acyl Coenzyme A:Cholesterol O-Acyltransferase | Cholesterol + Tetracosanoyl Coenzyme A → Cholesterol-Ester-Tetraco + Coenzyme A | endoplasmic_reticulum | 2.3.1.26 | SOAT1 or SOAT2 | -
Steryl-Ester Acylhydrolase | Cholesterol-Ester-Tetraco + Water → Cholesterol + Proton + Lignocerate | endoplasmic_reticulum | 3.1.1.13 | LIPA or CEL | -
Acyl Coenzyme A:Cholesterol O-Acyltransferase | Cholesterol + Cis-15-Tetracosenoyl Coenzyme A → Cholest-5-En-3Beta-Yl (15Z-Tetracosenoate) + Coenzyme A | endoplasmic_reticulum | 2.3.1.26 | SOAT1 or SOAT2 | -
Steryl-Ester Acylhydrolase | Cholest-5-En-3Beta-Yl (15Z-Tetracosenoate) + Water → Cholesterol + Proton + Nervonic Acid | endoplasmic_reticulum | 3.1.1.13 | LIPA or CEL | -
Acyl Coenzyme A:Cholesterol O-Acyltransferase | Cholesterol + Hexacosanoyl Coenzyme A → Cholesterol-Ester-Hexacosa + Coenzyme A | endoplasmic_reticulum | 2.3.1.26 | SOAT1 or SOAT2 | -
Steryl-Ester Acylhydrolase | Cholesterol-Ester-Hexacosa + Water → Cholesterol + Proton + Cerotic Acid | endoplasmic_reticulum | 3.1.1.13 | LIPA or CEL | -
Acyl Coenzyme A:Cholesterol O-Acyltransferase | 17Z-Hexacosenoyl Coenzyme A + Cholesterol → Cholesterol-Ester-Hexecose + Coenzyme A | endoplasmic_reticulum | 2.3.1.26 | SOAT1 or SOAT2 | -
Steryl-Ester Acylhydrolase | Cholesterol-Ester-Hexecose + Water → 17Z-Hexacosenoic Acid + Cholesterol + Proton | endoplasmic_reticulum | 3.1.1.13 | LIPA or CEL | -
Acyl Coenzyme A:Cholesterol O-Acyltransferase | Cholesterol + Stearidonoyl Coenzyme A → Cholesterol-Ester-6,9,12,15-Octa + Coenzyme A | endoplasmic_reticulum | 2.3.1.26 | SOAT1 or SOAT2 | -
Steryl-Ester Acylhydrolase | Cholesterol-Ester-6,9,12,15-Octa + Water → Cholesterol + Proton + Stearidonic Acid C18:4, N-3 | endoplasmic_reticulum | 3.1.1.13 | LIPA or CEL | -
Acyl Coenzyme A:Cholesterol O-Acyltransferase | Cholesterol + (8Z,11Z,14Z,17Z)-Eicosatetraenoyl Coenzyme A → Cholesterol-Ester-8,11,14,17-Eico + Coenzyme A | endoplasmic_reticulum | 2.3.1.26 | SOAT1 or SOAT2 | -
Steryl-Ester Acylhydrolase | Cholesterol-Ester-8,11,14,17-Eico + Water → Cholesterol + Omega-3-Arachidonic Acid + Proton | endoplasmic_reticulum | 3.1.1.13 | LIPA or CEL | -
Acyl Coenzyme A:Cholesterol O-Acyltransferase | Cholesterol + Eicosa-5,8,11,14,17-All-Cis-Pentaenoyl Coenzyme A → Cholest-5-En-3Beta-Yl (5Z,8Z,11Z,14Z,17Z-Eicosapentaenoate) + Coenzyme A | endoplasmic_reticulum | 2.3.1.26 | SOAT1 or SOAT2 | -
Steryl-Ester Acylhydrolase | Cholest-5-En-3Beta-Yl (5Z,8Z,11Z,14Z,17Z-Eicosapentaenoate) + Water → Cholesterol + Proton + Timnodonic Acid C20:5, N-3 | endoplasmic_reticulum | 3.1.1.13 | LIPA or CEL | -
Acyl Coenzyme A:Cholesterol O-Acyltransferase | Cholesterol + Docosa-7,10,13,16,19-All-Cis-Pentaenoyl Coenzyme A → Cholest-5-En-3Beta-Yl (7Z,10Z,13Z,16Z,19Z-Docosapentaenoate) + Coenzyme A | endoplasmic_reticulum | 2.3.1.26 | SOAT1 or SOAT2 | -
Steryl-Ester Acylhydrolase | Cholest-5-En-3Beta-Yl (7Z,10Z,13Z,16Z,19Z-Docosapentaenoate) + Water → Cholesterol + Docosapentaenoic Acid + Proton | endoplasmic_reticulum | 3.1.1.13 | LIPA or CEL | -
Acyl Coenzyme A:Cholesterol O-Acyltransferase | Cholesterol + (9Z,12Z,15Z,18Z,21Z)-Tetracosapentaenoyl Coenzyme A → Cholesterol-Ester-9,12,15,18,21-Tetra + Coenzyme A | endoplasmic_reticulum | 2.3.1.26 | SOAT1 or SOAT2 | -
Steryl-Ester Acylhydrolase | Cholesterol-Ester-9,12,15,18,21-Tetra + Water → Cholesterol + Proton + 9Z,12Z,15Z,18Z,21Z-Tetracosapentaenoic Acid | endoplasmic_reticulum | 3.1.1.13 | LIPA or CEL | -
Acyl Coenzyme A:Cholesterol O-Acyltransferase | Cholesterol + Tetracosa-6,9,12,15,18,21-All-Cis-Hexaenoyl Coenzyme A → Cholesterol-Ester-6,9,12,15,18,21-Tetra + Coenzyme A | endoplasmic_reticulum | 2.3.1.26 | SOAT1 or SOAT2 | -
Steryl-Ester Acylhydrolase | Cholesterol-Ester-6,9,12,15,18,21-Tetra + Water → Cholesterol + Proton + 6Z,9Z,12Z,15Z,18Z,21Z-Tetracosahexaenoic Acid | endoplasmic_reticulum | 3.1.1.13 | LIPA or CEL | -
Acyl Coenzyme A:Cholesterol O-Acyltransferase | Cervonyl Coenzyme A + Cholesterol → Cholest-5-En-3Beta-Yl (4Z,7Z,10Z,13Z,16Z,19Z-Docosahexaenoate) + Coenzyme A | endoplasmic_reticulum | 2.3.1.26 | SOAT1 or SOAT2 | -
Steryl-Ester Acylhydrolase | Cholest-5-En-3Beta-Yl (4Z,7Z,10Z,13Z,16Z,19Z-Docosahexaenoate) + Water → Cholesterol + Cervonic Acid, C22:6 N-3 + Proton | endoplasmic_reticulum | 3.1.1.13 | LIPA or CEL | -
Acyl Coenzyme A:Cholesterol O-Acyltransferase | 11Z,14Z,17Z-Eicosatrienoyl Coenzyme A + Cholesterol → Cholesterol-Ester-11,14,17-Eico + Coenzyme A | endoplasmic_reticulum | 2.3.1.26 | SOAT1 or SOAT2 | -
Steryl-Ester Acylhydrolase | Cholesterol-Ester-11,14,17-Eico + Water → 11Z,14Z,17Z-Eicosatrienoic Acid + Cholesterol + Proton | endoplasmic_reticulum | 3.1.1.13 | LIPA or CEL | -
Acyl Coenzyme A:Cholesterol O-Acyltransferase | 13Z,16Z,19Z-Docosatrienoyl Coenzyme A + Cholesterol → Cholesterol-Ester-13,16,19-Doco + Coenzyme A | endoplasmic_reticulum | 2.3.1.26 | SOAT1 or SOAT2 | -
Steryl-Ester Acylhydrolase | Cholesterol-Ester-13,16,19-Doco + Water → 13Z,16Z,19Z-Docosatrienoic Acid + Cholesterol + Proton | endoplasmic_reticulum | 3.1.1.13 | LIPA or CEL | -
Acyl Coenzyme A:Cholesterol O-Acyltransferase | Cholesterol + Dihomo-Gamma-Linolenyl Coenzyme A → Cholest-5-En-3Beta-Yl (8Z,11Z,14Z-Eicosatrienoate) + Coenzyme A | endoplasmic_reticulum | 2.3.1.26 | SOAT1 or SOAT2 | -
Steryl-Ester Acylhydrolase | Cholest-5-En-3Beta-Yl (8Z,11Z,14Z-Eicosatrienoate) + Water → Cholesterol + Dihomo-Gamma-Linolenate + Proton | endoplasmic_reticulum | 3.1.1.13 | LIPA or CEL | -
Acyl Coenzyme A:Cholesterol O-Acyltransferase | Adrenoyl Coenzyme A + Cholesterol → Cholest-5-En-3Beta-Yl (7Z,10Z,13Z,16Z-Docosatetraenoate) + Coenzyme A | endoplasmic_reticulum | 2.3.1.26 | SOAT1 or SOAT2 | -
Steryl-Ester Acylhydrolase | Cholest-5-En-3Beta-Yl (7Z,10Z,13Z,16Z-Docosatetraenoate) + Water → Adrenic Acid + Cholesterol + Proton | endoplasmic_reticulum | 3.1.1.13 | LIPA or CEL | -
Acyl Coenzyme A:Cholesterol O-Acyltransferase | Cholesterol + (9Z,12Z,15Z,18Z)-Tetracosatetraenoyl Coenzyme A → Cholesterol-Ester-9,12,15,18-Tetraco + Coenzyme A | endoplasmic_reticulum | 2.3.1.26 | SOAT1 or SOAT2 | -
Steryl-Ester Acylhydrolase | Cholesterol-Ester-9,12,15,18-Tetraco + Water → Cholesterol + Proton + 9Z,12Z,15Z,18Z-Tetracosatetraenoic Acid | endoplasmic_reticulum | 3.1.1.13 | LIPA or CEL | -
Acyl Coenzyme A:Cholesterol O-Acyltransferase | Cholesterol + Tetracosa-6,9,12,15,18-All-Cis-Pentaenoyl Coenzyme A → Cholesterol-Ester-6,9,12,15,18-Tetraco + Coenzyme A | endoplasmic_reticulum | 2.3.1.26 | SOAT1 or SOAT2 | -
Steryl-Ester Acylhydrolase | Cholesterol-Ester-6,9,12,15,18-Tetraco + Water → Cholesterol + Proton + 6Z,9Z,12Z,15Z,18Z-Tetracosapentaenoic Acid | endoplasmic_reticulum | 3.1.1.13 | LIPA or CEL | -
Acyl Coenzyme A:Cholesterol O-Acyltransferase | Cholesterol + (4Z,7Z,10Z,13Z,16Z)-Docosapentaenoyl Coenzyme A → Cholesterol-Ester-4,7,10,13,16-Docosa + Coenzyme A | endoplasmic_reticulum | 2.3.1.26 | SOAT1 or SOAT2 | -
Steryl-Ester Acylhydrolase | Cholesterol-Ester-4,7,10,13,16-Docosa + Water → Cholesterol + (4Z,7Z,10Z,13Z,16Z)-Docosa-4,7,10,13,16-Pentaenoic Acid + Proton | endoplasmic_reticulum | 3.1.1.13 | LIPA or CEL | -
Acyl Coenzyme A:Cholesterol O-Acyltransferase | (11Z,14Z)-Icosadienoyl Coenzyme A + Cholesterol → Cholest-5-En-3Beta-Yl (11Z,14Z-Eicosadienoate) + Coenzyme A | endoplasmic_reticulum | 2.3.1.26 | SOAT1 or SOAT2 | -
Steryl-Ester Acylhydrolase | Cholest-5-En-3Beta-Yl (11Z,14Z-Eicosadienoate) + Water → 11Z,14Z-Eicosadienoic Acid + Cholesterol + Proton | endoplasmic_reticulum | 3.1.1.13 | LIPA or CEL | -
Acyl Coenzyme A:Cholesterol O-Acyltransferase | 13Z,16Z-Docosadienoyl Coenzyme A + Cholesterol → Cholest-5-En-3Beta-Yl (13Z,16Z-Docosadienoate) + Coenzyme A | endoplasmic_reticulum | 2.3.1.26 | SOAT1 or SOAT2 | -
Steryl-Ester Acylhydrolase | Cholest-5-En-3Beta-Yl (13Z,16Z-Docosadienoate) + Water → 13Z,16Z-Docosadienoic Acid + Cholesterol + Proton | endoplasmic_reticulum | 3.1.1.13 | LIPA or CEL | -
Dimethylallyltranstransferase | Dimethylallyl Diphosphate + Isopentenyl Diphosphate → Geranyl Diphosphate + Diphosphate | cytoplasm | 2.5.1.1 | GGPS1 | -
Geranyltranstransferase | Geranyl Diphosphate + Isopentenyl Diphosphate → Farnesyl Diphosphate + Diphosphate | cytoplasm | 2.5.1.10 | GGPS1 | -
Farnesyl-Diphosphate:Farnesyl-Diphosphate Farnesyltransferase | Presqualene Diphosphate + Diphosphate ⇌ 2 Farnesyl Diphosphate | cytoplasm | 2.5.1.21 | FDFT1 | -
3-beta-hydroxysteroid-delta(8),delta(7)-isomerase | Cholesta-8(9)-En-3Beta-Ol → 5Alpha-Cholest-7-En-3Beta-Ol | endoplasmic_reticulum | 5.3.3.5 | EBP | -
HMGCOASi | Acetoacetyl Coenzyme A + Acetyl Coenzyme A + Water → Coenzyme A + Proton + Hydroxymethylglutaryl Coenzyme A | cytoplasm | 4.1.3.5 | HMGCS1 | -
r0488 | Coenzyme A + (R)-Mevalonate + 2 Nicotinamide Adenine Dinucleotide Phosphate ⇌ 2 Proton + Hydroxymethylglutaryl Coenzyme A + 2 Nicotinamide Adenine Dinucleotide Phosphate - Reduced | cytoplasm | 1.1.1.34 | HMGCR | -
Hydroxymethylglutaryl-CoA lyase | Hydroxymethylglutaryl Coenzyme A → Acetoacetate + Acetyl Coenzyme A | mitochondrion | 4.1.3.4 | HMGCL or HMGCLL1 | -
Acetoacetate:CoA ligase (AMP-forming) Butanoate metabolism EC:6.2.1.16 | Acetoacetate + Adenosine Triphosphate + Coenzyme A → Acetoacetyl Coenzyme A + Adenosine Monophosphate + Diphosphate | mitochondrion | 6.2.1.16 | AACS | -
Hydroxymethylglutaryl-CoA lyase | Hydroxymethylglutaryl Coenzyme A → Acetoacetate + Acetyl Coenzyme A | peroxisome | 4.1.3.4 | HMGCL | -
Acetyl-CoA:acetyl-CoA C-acetyltransferase | 2 Acetyl Coenzyme A → Acetoacetyl Coenzyme A + Coenzyme A | peroxisome | 2.3.1.9 | ACAT2 | -
(S)-3-Hydroxy-3-methylglutaryl-CoA acetoacetyl-CoA-lyase (CoA-acetylating) Synthesis and degradation of ketone bodies / Valine, leucine and isoleucine degradation / Butanoate metabolism EC:2.3.3.10 | Coenzyme A + Proton + Hydroxymethylglutaryl Coenzyme A ⇌ Acetoacetyl Coenzyme A + Acetyl Coenzyme A + Water | peroxisome | 2.3.3.10 | HMGCS1 | -
Presqualene-Diphosphate Diphosphate-Lyase (Reducing, Squalene-Forming) | Presqualene Diphosphate + Proton + Nicotinamide Adenine Dinucleotide Phosphate - Reduced → Nicotinamide Adenine Dinucleotide Phosphate + Diphosphate + Squalene | cytoplasm | 2.5.1.21 | FDFT1 | -
HMR_1470 | Proton + Nicotinamide Adenine Dinucleotide Phosphate - Reduced + Oxygen + Squalene → Squalene 2,3-Epoxide + Water + Nicotinamide Adenine Dinucleotide Phosphate | cytoplasm | 1.14.13.132 | SQLE | -
HMR_1473 | Squalene 2,3-Epoxide → Lanosterol | cytoplasm | 5.4.99.7 | LSS | -
Sterol 14Alpha-Demethylase | Proton + Lanosterol + Nicotinamide Adenine Dinucleotide Phosphate - Reduced + Oxygen → 4,4-Dimethyl-14Alpha-Hydroxymethyl-5Alpha-Cholesta-8,24-Dien-3Beta-Ol + Water + Nicotinamide Adenine Dinucleotide Phosphate | cytoplasm | 1.14.13.70 | CYP51A1 | -
Sterol 14Alpha-Demethylase | 4,4-Dimethyl-14Alpha-Hydroxymethyl-5Alpha-Cholesta-8,24-Dien-3Beta-Ol + Proton + Nicotinamide Adenine Dinucleotide Phosphate - Reduced + Oxygen → 4,4-Dimethyl-14Alpha-Formyl-5Alpha-Cholesta-8,24-Dien-3Beta-Ol + 2 Water + Nicotinamide Adenine Dinucleotide Phosphate | cytoplasm | 1.14.13.70 | CYP51A1 | -
Sterol 14Alpha-Demethylase | 4,4-Dimethyl-14Alpha-Formyl-5Alpha-Cholesta-8,24-Dien-3Beta-Ol + Nicotinamide Adenine Dinucleotide Phosphate - Reduced + Oxygen → 4,4-Dimethyl-5Alpha-Cholesta-8,14,24-Trien-3Beta-Ol + Formate + Water + Nicotinamide Adenine Dinucleotide Phosphate | cytoplasm | 1.14.13.70 | CYP51A1 | -
HMR_1484 | 4,4-Dimethyl-5Alpha-Cholesta-8,14,24-Trien-3Beta-Ol + Proton + Nicotinamide Adenine Dinucleotide Phosphate - Reduced → 14-Demethyllanosterol + Nicotinamide Adenine Dinucleotide Phosphate | cytoplasm | 1.3.1.70 | LBR or TM7SF2 | -
Methylsterol Monooxygenase | 14-Demethyllanosterol + Proton + Nicotinamide Adenine Dinucleotide Phosphate - Reduced + Oxygen → 4'-Hydroxymethyl-4'-Methyl-5'-Cholesta-8,24-Dien-3'-Ol + Water + Nicotinamide Adenine Dinucleotide Phosphate | cytoplasm | 1.14.13.72 | MSMO1 or FAXDC2 | -
Methylsterol Monooxygenase | 4'-Hydroxymethyl-4'-Methyl-5'-Cholesta-8,24-Dien-3'-Ol + Proton + Nicotinamide Adenine Dinucleotide Phosphate - Reduced + Oxygen → 4'-Formyl-4'-Methyl-5'-Cholesta-8,24-Dien-3'-Ol + 2 Water + Nicotinamide Adenine Dinucleotide Phosphate | cytoplasm | 1.14.13.72 | MSMO1 or FAXDC2 | -
Methylsterol Monooxygenase | 4'-Formyl-4'-Methyl-5'-Cholesta-8,24-Dien-3'-Ol + Proton + Nicotinamide Adenine Dinucleotide Phosphate - Reduced + Oxygen → 4Alpha-Methylzymosterol-4-Carboxylate + Water + Nicotinamide Adenine Dinucleotide Phosphate | cytoplasm | 1.14.13.72 | MSMO1 or FAXDC2 | -
3Beta-Hydroxysteroid-4Alpha-Carboxylate 3-Dehydrogenase (Decarboxylating) | 4Alpha-Methylzymosterol-4-Carboxylate + Nicotinamide Adenine Dinucleotide Phosphate → 3-Keto-4-Methylzymosterol + Carbon Dioxide + Proton + Nicotinamide Adenine Dinucleotide Phosphate - Reduced | cytoplasm | 1.1.1.170 | NSDHL or MAGEA2B | -
3Beta-Hydroxysteroid 3-Dehydrogenase | 3-Keto-4-Methylzymosterol + 3 Proton + Nicotinamide Adenine Dinucleotide Phosphate ⇌ 4Alpha-Methylzymosterol + Nicotinamide Adenine Dinucleotide Phosphate - Reduced | cytoplasm | 1.1.1.270 | HSD17B7 | -
Methylsterol Monooxygenase | 4Alpha-Methylzymosterol + Proton + Nicotinamide Adenine Dinucleotide Phosphate - Reduced + Oxygen → 4'-Hydroxymethyl-5'-Cholesta-8,24-Dien-3'-Ol + Water + Nicotinamide Adenine Dinucleotide Phosphate | cytoplasm | 1.14.13.72 | MSMO1 or FAXDC2 | -
Methylsterol Monooxygenase | 4'-Hydroxymethyl-5'-Cholesta-8,24-Dien-3'-Ol + Proton + Nicotinamide Adenine Dinucleotide Phosphate - Reduced + Oxygen → 4'-Formyl-5'-Cholesta-8,24-Dien-3'-Ol + 2 Water + Nicotinamide Adenine Dinucleotide Phosphate | cytoplasm | 1.14.13.72 | MSMO1 or FAXDC2 | -
Methylsterol Monooxygenase | 4'-Formyl-5'-Cholesta-8,24-Dien-3'-Ol + Proton + Nicotinamide Adenine Dinucleotide Phosphate - Reduced + Oxygen → 4'-Carboxy-5'-Cholesta-8,24-Dien-3'-Ol + Water + Nicotinamide Adenine Dinucleotide Phosphate | cytoplasm | 1.14.13.72 | MSMO1 or FAXDC2 | -
3Beta-Hydroxysteroid-4Alpha-Carboxylate 3-Dehydrogenase (Decarboxylating) | 4'-Carboxy-5'-Cholesta-8,24-Dien-3'-Ol + Nicotinamide Adenine Dinucleotide Phosphate → 5Alpha-Cholesta-8,24-Dien-3-One + Carbon Dioxide + Proton + Nicotinamide Adenine Dinucleotide Phosphate - Reduced | cytoplasm | 1.1.1.170 | NSDHL | -
3Beta-Hydroxysteroid 3-Dehydrogenase | 5Alpha-Cholesta-8,24-Dien-3-One + Proton + Nicotinamide Adenine Dinucleotide Phosphate - Reduced → Nicotinamide Adenine Dinucleotide Phosphate + Zymosterol | cytoplasm | 1.1.1.270 | HSD17B7 | -
HMR_1512 | Zymosterol → 5Alpha-Cholesta-7,24-Dien-3Beta-Ol | cytoplasm | 5.3.3.5 | EBP | -
HMR_1496 | 4Alpha-Methylzymosterol-4-Carboxylate + Nicotinamide Adenine Dinucleotide → 3-Keto-4-Methylzymosterol + Carbon Dioxide + Proton + Nicotinamide Adenine Dinucleotide - Reduced | cytoplasm | 1.1.1.170 | NSDHL | -
RE2407C | Proton + Lanosterol + Nicotinamide Adenine Dinucleotide Phosphate - Reduced ⇌ 24,25-Dihydrolanosterol + Nicotinamide Adenine Dinucleotide Phosphate | cytoplasm | - | - | -
Sterol 14Alpha-Demethylase | 24,25-Dihydrolanosterol + Proton + Nicotinamide Adenine Dinucleotide Phosphate - Reduced + Oxygen → 4,4-Dimethyl-14Alpha-Hydroxymethyl-5Alpha-Cholest-8-En-3Beta-Ol + Water + Nicotinamide Adenine Dinucleotide Phosphate | cytoplasm | 1.14.13.70 | CYP51A1 | -
Sterol 14Alpha-Demethylase | 4,4-Dimethyl-14Alpha-Hydroxymethyl-5Alpha-Cholest-8-En-3Beta-Ol + Proton + Nicotinamide Adenine Dinucleotide Phosphate - Reduced + Oxygen → 4,4-Dimethyl-14Alpha-Formyl-5Alpha-Cholest-8-En-3Beta-Ol + 2 Water + Nicotinamide Adenine Dinucleotide Phosphate | cytoplasm | 1.14.13.70 | CYP51A1 | -
Sterol 14Alpha-Demethylase | 4,4-Dimethyl-14Alpha-Formyl-5Alpha-Cholest-8-En-3Beta-Ol + Nicotinamide Adenine Dinucleotide Phosphate - Reduced + Oxygen → 4,4-Dimethyl-5Alpha-Cholesta-8,14-Dien-3Beta-Ol + Formate + Water + Nicotinamide Adenine Dinucleotide Phosphate | cytoplasm | 1.14.13.70 | CYP51A1 | -
Delta14-Sterol Reductase | 4,4-Dimethyl-5Alpha-Cholesta-8,14-Dien-3Beta-Ol + Proton + Nicotinamide Adenine Dinucleotide Phosphate - Reduced → 4,4-Dimethylcholesta-8(9)-En-3Beta-Ol + Nicotinamide Adenine Dinucleotide Phosphate | cytoplasm | 1.3.1.70 | LBR or TM7SF2 | -
Methylsterol Monooxygenase | 4,4-Dimethylcholesta-8(9)-En-3Beta-Ol + Proton + Nicotinamide Adenine Dinucleotide Phosphate - Reduced + Oxygen → 4'-Hydroxymethyl-4'-Methyl-5'-Cholesta-8-En-3'-Ol + Water + Nicotinamide Adenine Dinucleotide Phosphate | cytoplasm | 1.14.13.72 | MSMO1 or FAXDC2 | -
Methylsterol Monooxygenase | 4'-Hydroxymethyl-4'-Methyl-5'-Cholesta-8-En-3'-Ol + Proton + Nicotinamide Adenine Dinucleotide Phosphate - Reduced + Oxygen → 4'-Formyl-4'-Methyl-5'-Cholesta-8-En-3'-Ol + 2 Water + Nicotinamide Adenine Dinucleotide Phosphate | cytoplasm | 1.14.13.72 | MSMO1 or FAXDC2 | -
Methylsterol Monooxygenase | 4'-Formyl-4'-Methyl-5'-Cholesta-8-En-3'-Ol + Proton + Nicotinamide Adenine Dinucleotide Phosphate - Reduced + Oxygen → 4'-Carboxy-4'-Methyl-5'-Cholesta-8-En-3'-Ol + Water + Nicotinamide Adenine Dinucleotide Phosphate | cytoplasm | 1.14.13.72 | MSMO1 or FAXDC2 | -
3Beta-Hydroxysteroid-4Alpha-Carboxylate 3-Dehydrogenase (Decarboxylating) | 4'-Carboxy-4'-Methyl-5'-Cholesta-8-En-3'-Ol + Nicotinamide Adenine Dinucleotide Phosphate → 4'-Methyl-5'-Cholesta-8-En-3-One + Carbon Dioxide + Proton + Nicotinamide Adenine Dinucleotide Phosphate - Reduced | cytoplasm | 1.1.1.170 | NSDHL | -
3Beta-Hydroxysteroid 3-Dehydrogenase | 4'-Methyl-5'-Cholesta-8-En-3-One + Proton + Nicotinamide Adenine Dinucleotide Phosphate - Reduced → 4'-Methyl-Cholesta-8-Enol + Nicotinamide Adenine Dinucleotide Phosphate | cytoplasm | 1.1.1.270 | HSD17B7 | -
Methylsterol Monooxygenase | 4'-Methyl-Cholesta-8-Enol + Proton + Nicotinamide Adenine Dinucleotide Phosphate - Reduced + Oxygen → 4Alpha-Hydroxymethyl-5Alpha-Cholesta-8-En-3Beta-Ol + Water + Nicotinamide Adenine Dinucleotide Phosphate | cytoplasm | 1.14.13.72 | MSMO1 or FAXDC2 | -
Methylsterol Monooxygenase | 4Alpha-Hydroxymethyl-5Alpha-Cholesta-8-En-3Beta-Ol + Proton + Nicotinamide Adenine Dinucleotide Phosphate - Reduced + Oxygen → 4Alpha-Formyl-5Alpha-Cholesta-8-En-3Beta-Ol + 2 Water + Nicotinamide Adenine Dinucleotide Phosphate | cytoplasm | 1.14.13.72 | MSMO1 or FAXDC2 | -
Methylsterol Monooxygenase | 4Alpha-Formyl-5Alpha-Cholesta-8-En-3Beta-Ol + Proton + Nicotinamide Adenine Dinucleotide Phosphate - Reduced + Oxygen → 4'-Carboxy-5'-Cholesta-8-En-3'-Ol + Water + Nicotinamide Adenine Dinucleotide Phosphate | cytoplasm | 1.14.13.72 | MSMO1 or FAXDC2 | -
3Beta-Hydroxysteroid-4Alpha-Carboxylate 3-Dehydrogenase (Decarboxylating) | 4'-Carboxy-5'-Cholesta-8-En-3'-Ol + Nicotinamide Adenine Dinucleotide Phosphate → 5Alpha-Cholest-8-En-3-One + Carbon Dioxide + Proton + Nicotinamide Adenine Dinucleotide Phosphate - Reduced | cytoplasm | 1.1.1.170 | NSDHL | -
3Beta-Hydroxysteroid 3-Dehydrogenase | 5Alpha-Cholest-8-En-3-One + Proton + Nicotinamide Adenine Dinucleotide Phosphate - Reduced → Nicotinamide Adenine Dinucleotide Phosphate + Cholesta-8(9)-En-3Beta-Ol | cytoplasm | 1.1.1.270 | HSD17B7 | -
RE3136C | Cholesta-8(9)-En-3Beta-Ol ⇌ 5Alpha-Cholest-7-En-3Beta-Ol | cytoplasm | 5.3.3.5 | EBP | -
HMR 1557 | Proton + 5Alpha-Cholest-7-En-3Beta-Ol + Nicotinamide Adenine Dinucleotide - Reduced + Oxygen → Cholesta-5,7-Dien-3Beta-Ol + 2 Water + Nicotinamide Adenine Dinucleotide | cytoplasm | 1.14.21.6 | SC5D | -
Cholesterol:NADP+ Delta7-Oxidoreductase | Cholesta-5,7-Dien-3Beta-Ol + Proton + Nicotinamide Adenine Dinucleotide Phosphate - Reduced → Cholesterol + Nicotinamide Adenine Dinucleotide Phosphate | cytoplasm | 1.3.1.21 | DHCR7 | -
Esterification of cholesterol to cholesterol ester within enterocytes | R Total Coenzyme A + Cholesterol → Coenzyme A + Cholesterol Ester | cytoplasm | - | SOAT2 or SOAT1 | -
Sterol O-acyltransferase (acyl-Coenzyme A: cholesterol acyltransferase) 1 | R Group 2 Coenzyme A + Cholesterol → Coenzyme A + Cholesterol Ester | cytoplasm | - | SOAT1 | -
RE3180C | 3 24,25-Dihydrolanosterol + Carbon Dioxide ⇌ 3 4,4-Dimethylcholesta-8(9),14-Dien-3Beta-Ol + 4 One Carbon Unit + 2 Water | cytoplasm | - | - | -
RE3181C | Carbon Dioxide + 3 Lanosterol → 3 4,4-Dimethyl-5Alpha-Cholesta-8,14,24-Trien-3Beta-Ol + 4 One Carbon Unit + 2 Water | cytoplasm | - | - | -
Isopentenyl-diphosphate D-isomerase | Isopentenyl Diphosphate ⇌ Dimethylallyl Diphosphate | peroxisome | 5.3.3.2 | IDI1 or IDI2 | -
Dimethylallyltranstransferase | Dimethylallyl Diphosphate + Isopentenyl Diphosphate → Geranyl Diphosphate + Diphosphate | peroxisome | 2.5.1.1 | FDPS | -
Geranyltranstransferase | Geranyl Diphosphate + Isopentenyl Diphosphate → Farnesyl Diphosphate + Diphosphate | peroxisome | 2.5.1.10 | FDPS | -
Lecithin-Cholesterol Acyltransferase, Formation of Cholesterol-Ester (18:3) | Cholesterol + Phosphatidylcholine → 1-Acyl-Sn-Glycero-3-Phosphocholine + 1-Gamma-Linolenoyl-Cholesterol, Cholesterol-Ester (18:3, Delta 6, 9, 12) | extracellular | 2.3.1.43 | LCAT | -
Mevalonate kinase (atp) | Adenosine Triphosphate + (R)-Mevalonate → (R)-5-Phosphonatomevalonate + Adenosine Diphosphate + Proton | peroxisome | 2.7.1.36 | MVK | -
Phosphomevalonate kinase | (R)-5-Phosphonatomevalonate + Adenosine Triphosphate → (R)-5-Diphosphomevalonate + Adenosine Diphosphate | peroxisome | 2.7.4.2 | PMVK | -
Formation of Mevalonate-Lactone | Proton + (R)-Mevalonate → Water + Mevalonate-Lactone | cytoplasm | - | - | -
Cholesterol monooxygenase | Cholesterol + Proton + Nicotinamide Adenine Dinucleotide Phosphate - Reduced + Oxygen → 20-Hydroxycholesterol + Water + Nicotinamide Adenine Dinucleotide Phosphate | mitochondrion | 1.14.15.6 | - | -
Farnesyl-Diphosphate:Farnesyl-Diphosphate Farnesyltransferase | 2 Farnesyl Diphosphate ⇌ Presqualene Diphosphate + Diphosphate | endoplasmic_reticulum | 2.5.1.21 | FDFT1 | -
Presqualene Diphosphate:Farnesyl-Diphosphate Farnesyltransferase | Presqualene Diphosphate + Proton + Nicotinamide Adenine Dinucleotide Phosphate - Reduced ⇌ Nicotinamide Adenine Dinucleotide Phosphate + Diphosphate + Squalene | endoplasmic_reticulum | 2.5.1.21 | FDFT1 | -
Squalene epoxidase  endoplasmic reticular  NADP | Proton + Nicotinamide Adenine Dinucleotide Phosphate - Reduced + Oxygen + Squalene → Squalene 2,3-Epoxide + Water + Nicotinamide Adenine Dinucleotide Phosphate | endoplasmic_reticulum | 1.14.99.7 | SQLE | -
Lanosterol synthase | Squalene 2,3-Epoxide → Lanosterol | endoplasmic_reticulum | 5.4.99.7 | LSS | -
r0781 | 2 Proton + Lanosterol + 3 Nicotinamide Adenine Dinucleotide Phosphate - Reduced + 3 Oxygen → 4,4-Dimethyl-5Alpha-Cholesta-8,14,24-Trien-3Beta-Ol + Formate + 4 Water + 3 Nicotinamide Adenine Dinucleotide Phosphate | endoplasmic_reticulum | 1.14.13.70 | CYP51A1 | -
7-Dehydrocholesterol Reductase | Cholesta-5,7,24-Trien-3Beta-Ol + Proton + Nicotinamide Adenine Dinucleotide Phosphate - Reduced ⇌ Desmosterol + Nicotinamide Adenine Dinucleotide Phosphate | cytoplasm | 1.3.1.21 | - | -
Squalene synthase | 2 Farnesyl Diphosphate + Proton + Nicotinamide Adenine Dinucleotide Phosphate - Reduced → Nicotinamide Adenine Dinucleotide Phosphate + 2 Diphosphate + Squalene | endoplasmic_reticulum | 2.5.1.21 | FDFT1 | -
Hydrolysis of 1-Linoleoyl-Cholesterol, Cholesterol-Ester (18:2, Delta 9, 12) | Water + 1-Linoleoyl-Cholesterol, Cholesterol-Ester (18:2, Delta 9, 12) → Cholesterol + Proton + Linoleate | lysosome | 3.1.1.13 | LIPA or CEL | -
Hydrolysis of 1-Gamma-Linolenoyl-Cholesterol, Cholesterol-Ester (18:3, Delta 6, 9, 12) | Water + 1-Gamma-Linolenoyl-Cholesterol, Cholesterol-Ester (18:3, Delta 6, 9, 12) → Cholesterol + Proton + Gamma-Linolenate | lysosome | 3.1.1.13 | LIPA or CEL | -
Hydrolysis of 1-Timnodnoyl-Cholesterol, Cholesterol-Ester (20:5, Delta 5, 8, 11, 14, 17) | Water + 1-Timnodnoyl-Cholesterol, Cholesterol-Ester (20:5, Delta 5,8,11,14,17) → Cholesterol + Proton + Timnodonic Acid C20:5, N-3 | lysosome | 3.1.1.13 | LIPA or CEL | -
Hydrolysis of Cholesteryl Docosahexanoate, Cholesterol-Ester (22:6, Delta 4, 7, 10, 13, 16, 19) | Water + Cholesteryl Docosahexanoate, Cholesterol-Ester (22:6, Delta 4,7,10,13,16,19) → Cholesterol + Cervonic Acid, C22:6 N-3 + Proton | lysosome | 3.1.1.13 | LIPA or CEL | -

Subsystem: Cholesterol metabolism